Tyrosine metabolism in Sutterella wadsworthensis 1 (metagenomic species pangenome msp_0092)
Subsystem of Gut microbiome atlas model msp_0092, a genome-scale metabolic model of Sutterella wadsworthensis 1 (metagenomic species pangenome msp_0092). It holds 5 reactions.
The model file names no subsystems; reactions are grouped by the subsystem or pathway that their identifiers have in BiGG, VMH, KEGG or MetaCyc, so a group may be only a fragment of its pathway.

1. 3-Fumarylpyruvate acylhydrolase (rxn00801), EC 3.7.1.5
   H2O + 3-Fumarylpyruvate → Pyruvate + H+ + Fumarate  (cytosol)

2. 4-Hydroxyphenylacetate:CoA ligase (AMP-forming) (rxn01946), EC 6.2.1.30, 6.2.1.-
   ATP + CoA + H+ + 4-Hydroxyphenylacetate → PPi + AMP + 4-Hydroxyphenylacetyl-CoA  (cytosol)

3. 2,4-dihydroxyhept-2-enedioate hydro-lyase (rxn04706), EC 4.2.1.-
   H2O + 2-Hydroxyhepta-2,4-dienedioate ⇌ 2,4-Dihydroxyhept-2-enedioate  (cytosol)

4. rxn01203, EC 4.1.2.-
   2,4-Dihydroxyhept-2-enedioate → Pyruvate + 4-Oxobutanoate  (cytosol)

5. rxn02883, EC 4.2.1.-
   2,4-Dihydroxyhept-2-enedioate → H2O + 2-Oxohept-3-enedioate  (cytosol)